Purine metabolism in an organism or community that the file does not name
Subsystem of SRR9205936.asm1 (Gibbons-Lab/2021_microbiome_course_data), a genome-scale metabolic model of an organism or community that the file does not name. It holds 12 reactions and 7 genes.
The model file names no subsystems; reactions are grouped by the subsystem or pathway that their identifiers have in BiGG, VMH, KEGG or MetaCyc, so a group may be only a fragment of its pathway.

- DGDP + H+ + Phosphoenolpyruvate → DGTP + Pyruvate in the cytosol. DGTP:pyruvate 2-O-phosphotransferase, cytosol (EC 2.7.1.40), encoded by k141_41_10.
- Allantoin [extracellular space] + H+ [extracellular space] → Allantoin [cytosol] + H+ [cytosol]. Allantoin transport in via proton symport, no gene assigned.
- ATP + Reduced FMN → DATP + FMN C17H19N4O9P + H2O in the cytosol. ANTDR, encoded by k141_66_124.
- ADP + ATP + 4 H+ → P1,P3-Bis(5-adenosyl) triphosphate + Diphosphate in the cytosol. AP3S, encoded by k141_66_34.
- H2O + P1,P3-Bis(5-adenosyl) triphosphate → ADP + AMP + 5 H+ in the cytosol. TPHAP, no gene assigned.
- Allantoate + H2O ⇌ (-)-Ureidoglycolate + Urea in the cytosol. ATAH_1, no gene assigned.
- ATP + Deoxyguanosine → ADP + DGMP + H+ in the cytosol. Deoxyguanosine kinase (EC 2.7.1.113, 2.7.1.145, 2.7.1.74), encoded by k141_66_109.
- ATP + GTP + 6 H+ → AMP + PppGpp in the cytosol. GDPDPKE, encoded by k141_7_105.
- H2O + PppGpp → GTP + 7 H+ + Diphosphate in the cytosol. PPGPPDPE, encoded by k141_7_105.
- ATP + IDP ⇌ ADP + ITP in the cytosol. Nucleoside diphosphate kinase  ATPIDP (EC 2.7.4.6), encoded by k141_32_232 or k141_70_9.
- Reduced FMN + GTP → DGTP + FMN C17H19N4O9P + H2O in the cytosol. RNTR2_2, encoded by k141_66_124.
- DADP + H+ + Phosphoenolpyruvate → DATP + Pyruvate in the cytosol. DATP:pyruvate O2-phosphotransferase Purine metabolism EC:2.7.1.40, encoded by k141_41_10.

Genes: k141_41_10, k141_66_124, k141_66_34, k141_66_109, k141_7_105, k141_32_232, k141_70_9